2702.476 (emmamglass/bacterialvaginosis_interactions): Glycerophospholipid metabolism
Organism: Gardnerella vaginalis
6 reactions and 5 genes.
The model file names no subsystems; reactions are grouped by the subsystem or pathway that their identifiers have in BiGG, VMH, KEGG or MetaCyc, so a group may be only a fragment of its pathway.
Gene identifiers with a prefix, such as gvh:HMPREF9231_1244, appear to be sequence matches in KEGG and can belong to other species.

1. 1.1.1.8-RXN, EC 1.1.1.94
   Glycerol-3-phosphate + NAD <-> Glycerone-phosphate + NADH + H+  (cytosol)
   Genes: gvh:HMPREF9231_1244

2. Glycerol-3-Phosphate Dehydrogenase (Nad(P)+)-(Nadp), EC 1.1.1.94
   NADP + Glycerol-3-phosphate <-> NADPH + H+ + Glycerone-phosphate  (cytosol)
   Genes: gvh:HMPREF9231_1244

3. CTP:phosphatidate cytidyltransferase, EC 2.7.7.41
   CTP + 1,2-diacyl-sn-glycerol 3-phosphate <-> CDP-diacylglycerol + PPi  (cytosol)
   Genes: gvg:HMPREF0421_20811

4. CDPdiacylglycerol:sn-glycerol-3-phosphate 3-phosphatidyltransferase, EC 2.7.8.5
   Glycerol-3-phosphate + CDP-diacylglycerol <-> Phosphatidylglycerophosphate + CMP + H+  (cytosol)
   Genes: gvg:HMPREF0421_20870 or gvh:HMPREF9231_0710

5. Cdp-Diacylglycerol:Phosphatidylglycerol 3-Phosphatidyltransferase, EC 2.7.8.-
   Phosphatidylglycerol + CDP-diacylglycerol <-> Cardiolipin + CMP + H+  (cytosol)
   Genes: gvg:HMPREF0421_20814

6. CTP:sn-glycerol-3-phosphate cytidylyltransferase, EC 2.7.7.39
   CTP + Glycerol-3-phosphate <-> CDPglycerol + PPi  (cytosol)